Path2Models BMID000000140284: Benzoxazinoid biosynthesis
Organism: Brevundimonas subvibrioides (strain ATCC 15264 / DSM 4735 / LMG 14903 / NBRC 16000 / CB 81)
1 reaction and 3 genes.
The model assigns no subsystems; reactions are grouped by the KEGG pathway of their KEGG reaction, so a group may be only a fragment of its pathway. Arrows are two-way because the pipeline did not curate directions.

- indole + D-glyceraldehyde 3-phosphate <=> (1S,2R)-1-C-(indol-3-yl)glycerol 3-phosphate(2-) in the intracellular. (1S,2R)-1-C-(indol-3-yl)glycerol 3-phosphate D-glyceraldehyde-3-phosphate-lyase (EC 4.1.2.8, 4.2.1.20), encoded by Bresu_3221 or MetaCyc_GHJJ_3278_MONOMER or MetaCyc_GHJJ_3280_MONOMER.